One subsystem of Shewanella_sp_S8_bc8_testmultiplegenomes (TheMEMOLab/SalmonMicrobialGenomeAtlas_SMGA), a genome-scale metabolic model of Shewanella sp. S8: 21 reactions and 23 genes.
The model file names no subsystems; reactions are grouped by the subsystem or pathway that their identifiers have in BiGG, VMH, KEGG or MetaCyc, so a group may be only a fragment of its pathway.

1. S Adenosyl L homocysteine homocysteinylribohydrolase, EC 3.2.2.9
   H2O + S-Adenosyl-L-homocysteine <-> Adenine + S-Ribosyl-L-homocysteine  (cytosol)
   Genes: Shewanella_sp._S8_bc8__testmultiplegenomes.RAST.CDS.4118

2. Methylthioadenosine methylthioribohydrolase, EC 3.2.2.16, 3.2.2.9
   H2O + 5-Methylthioadenosine <-> Adenine + 5-Methylthio-D-ribose  (cytosol)
   Genes: Shewanella_sp._S8_bc8__testmultiplegenomes.RAST.CDS.4118 and Shewanella_sp._S8_bc8__testmultiplegenomes.RAST.CDS.4118

3. acetyl CoA L serine O acetyltransferase, EC 2.3.1.30
   Acetyl-CoA + L-Serine -> CoA + O-Acetyl-L-serine  (cytosol)
   Genes: Shewanella_sp._S8_bc8__testmultiplegenomes.RAST.CDS.2963

4. O3 acetyl L serine hydrogen sulfide 2 amino 2 carboxyethyltransferase, EC 2.5.1.47, 2.5.1.65
   O-Acetyl-L-serine + Hydrogen sulfide -> Acetate + L-Cysteine  (cytosol)
   Genes: Shewanella_sp._S8_bc8__testmultiplegenomes.RAST.CDS.4263 or Shewanella_sp._S8_bc8__testmultiplegenomes.RAST.CDS.2613

5. O3 Acetyl L serine acetate lyase adding hydrogen sulfide, EC 2.5.1.47, 2.5.1.48
   O-Acetyl-L-serine + Thiosulfate <-> H+ + Acetate + S-Sulfo-L-cysteine  (cytosol)
   Genes: Shewanella_sp._S8_bc8__testmultiplegenomes.RAST.CDS.4263

6. O Acetyl L homoserine succinate lyase adding cysteine, EC 2.5.1.48
   L-Cysteine + O Acetyl L homoserine <-> H+ + Acetate + L-Cystathionine  (cytosol)
   Genes: Shewanella_sp._S8_bc8__testmultiplegenomes.RAST.CDS.256

7. RXN 721d
   L-Cysteine + O Acetyl L homoserine <-> H+ + Acetate + L-Cystathionine  (cytosol)
   Genes: Shewanella_sp._S8_bc8__testmultiplegenomes.RAST.CDS.256

8. O Succinyl L homoserine succinate lyase adding cysteine, EC 2.5.1.48, 4.2.99.9
   L-Cysteine + O-Succinyl-L-homoserine <-> H+ + Succinate + L-Cystathionine  (cytosol)
   Genes: Shewanella_sp._S8_bc8__testmultiplegenomes.RAST.CDS.256 or Shewanella_sp._S8_bc8__testmultiplegenomes.RAST.CDS.4346

9. L Cysteine 2 oxoglutarate aminotransferase, EC 2.6.1.1, 2.6.1.3
   2-Oxoglutarate + L-Cysteine <-> L-Glutamate + Mercaptopyruvate  (cytosol)
   Genes: Shewanella_sp._S8_bc8__testmultiplegenomes.RAST.CDS.3216 or Shewanella_sp._S8_bc8__testmultiplegenomes.RAST.CDS.3031 or Shewanella_sp._S8_bc8__testmultiplegenomes.RAST.CDS.3333 or Shewanella_sp._S8_bc8__testmultiplegenomes.RAST.CDS.1827

10. O acetyl L homoserine hydrogen sulfide S 3 amino 3 carboxypropyltransferase, EC 2.5.1.49, 4.2.99.10
   Hydrogen sulfide + O Acetyl L homoserine -> Acetate + L-Homocysteine  (cytosol)
   Genes: Shewanella_sp._S8_bc8__testmultiplegenomes.RAST.CDS.4346

11. 5 Methyltetrahydrofolate L homocysteine S methyltransferase, EC 2.1.1.13
   L-Homocysteine + 5-Methyltetrahydrofolate <-> L-Methionine + 5,6,7,8-Tetrahydrofolate  (cytosol)
   Genes: Shewanella_sp._S8_bc8__testmultiplegenomes.RAST.CDS.1810

12. ATP L methionine S adenosyltransferase, EC 2.5.1.6
   ATP + H2O + L-Methionine -> H+ + Phosphate + Diphosphate + S-Adenosyl-L-methionine  (cytosol)
   Genes: Shewanella_sp._S8_bc8__testmultiplegenomes.RAST.CDS.4454

13. S adenosyl L methionine carboxy lyase 5 deoxy 5 adenosyl3 aminopropylmethylsulfonium forming, EC 4.1.1.50
   H+ + S-Adenosyl-L-methionine -> CO2 + S-Adenosylmethioninamine  (cytosol)
   Genes: Shewanella_sp._S8_bc8__testmultiplegenomes.RAST.CDS.3564

14. S adenosylmethioninamine putrescine 3 aminopropyltransferase, EC 2.5.1.16
   S-Adenosylmethioninamine + Putrescine -> H+ + 5-Methylthioadenosine + Spermidine  (cytosol)
   Genes: Shewanella_sp._S8_bc8__testmultiplegenomes.RAST.CDS.1734 or Shewanella_sp._S8_bc8__testmultiplegenomes.RAST.CDS.4424

15. L methionine methanethiol lyase deaminating2 oxobutanoate forming, EC 4.4.1.11
   H2O + L-Methionine <-> Ammonium + 2-Oxobutanoate + Methanethiol  (cytosol)
   Genes: Shewanella_sp._S8_bc8__testmultiplegenomes.RAST.CDS.3424 or Shewanella_sp._S8_bc8__testmultiplegenomes.RAST.CDS.3708

16. 5 Methyltetrahydropteroyltri L glutamate L homocysteine S methyltransferase, EC 2.1.1.14
   L-Homocysteine + 5mthglu <-> L-Methionine + thglu  (cytosol)
   Genes: Shewanella_sp._S8_bc8__testmultiplegenomes.RAST.CDS.2155 or Shewanella_sp._S8_bc8__testmultiplegenomes.RAST.CDS.1680

17. L methionine oxidized thioredoxin S oxidoreductase, EC 1.8.4.13, 1.8.4.14
   H2O + L-Methionine + Oxidized thioredoxin <-> Reduced thioredoxin + L-Methionine Sulfoxide  (cytosol)
   Genes: (Shewanella_sp._S8_bc8__testmultiplegenomes.RAST.CDS.3472 or Shewanella_sp._S8_bc8__testmultiplegenomes.RAST.CDS.3226) or Shewanella_sp._S8_bc8__testmultiplegenomes.RAST.CDS.2890

18. O acetyl L homoserine acetate lyase L homocysteine forming
   O Acetyl L homoserine + Thiosulfate + Reduced thioredoxin -> H+ + Acetate + Sulfite + L-Homocysteine + Oxidized thioredoxin  (cytosol)
   Genes: Shewanella_sp._S8_bc8__testmultiplegenomes.RAST.CDS.4346

19. Succinyl CoA L homoserine O succinyltransferase, EC 2.3.1.46
   Succinyl-CoA + L-Homoserine -> CoA + O-Succinyl-L-homoserine  (cytosol)
   Genes: Shewanella_sp._S8_bc8__testmultiplegenomes.RAST.CDS.3831

20. O Succinyl L homoserine succinate lyase deaminating 2 oxobutanoate forming, EC 2.5.1.48, 4.3.1.-
   H2O + O-Succinyl-L-homoserine -> H+ + Ammonium + Succinate + 2-Oxobutanoate  (cytosol)
   Genes: Shewanella_sp._S8_bc8__testmultiplegenomes.RAST.CDS.256

21. O4 succinyl L homoserine hydrogen sulfide S 3 amino 3 carboxypropyltransferase, EC 2.5.1.-, 2.5.1.48
   Hydrogen sulfide + O-Succinyl-L-homoserine -> Succinate + L-Homocysteine  (cytosol)
   Genes: Shewanella_sp._S8_bc8__testmultiplegenomes.RAST.CDS.256 or Shewanella_sp._S8_bc8__testmultiplegenomes.RAST.CDS.4346

Subsystem: Cysteine and methionine metabolism